Reactions with no subsystem in an organism or community that the file does not name (part 1 of 5)
Subsystem of metannogen (ponnhide/nintaka), a genome-scale metabolic model of an organism or community that the file does not name. It holds 1233 reactions.

- Guanine -> Xanthine + NH3 in the mito. Guanine __> Xanthine + NH3, no gene assigned.
- 3_Phosphoserine -> Serine in the cyto. 3_Phosphoserine __> Serine, no gene assigned.
- 5,10 Methylene THF + Glycine <-> THF + Serine in the cyto. 5,10_Methylene_THF + Glycine <=> THF + Serine, no gene assigned.
- 36 Alanine + Cysteine + 20 Aspartate + 60 Glutamate + Phenylalanine + 3 Glycine + 2 Histidine + 12 Isoleucine + 38 Lysine + 34 Leucine + 7 Methionine + 7 Asparagine + 15 Glutamine + 14 Arginine + 11 Serine + 9 Threonine + 8 Valine + 6 Tyrosine -> Tropomyosin alpha3 chain in the cyto. 36 Alanine + Cysteine + 20 Aspartate + 60 Glutamate + Phenylalanine + 3 Glycine + 2 Histidine + 12 Isoleucine + 38 Lysine + 34 Leucine + 7 Methionine + 7 Asparagine + Proline + 15 Glutamine + 14 Arginine + 11 Serine + 9 Threonine + 8 Valine + 6 Tyrosine __> Tropomyosin_alpha3_chain, no gene assigned.
- Serine + Pyruvate <-> Hydroxypyruvate + Alanine in the cyto. Serine + Pyruvate <=> Hydroxypyruvate + Alanine, no gene assigned.
- Kynurenine <-> Anthranilate + Alanine in the cyto. Kynurenine <=> Anthranilate + Alanine, no gene assigned.
- Glyoxylate + Alanine <-> Glycine + Pyruvate in the cyto. Glyoxylate + Alanine <=> Glycine + Pyruvate, no gene assigned.
- Glutamine + Pyruvate <-> 2_Oxoglutaramate + Alanine in the cyto. Glutamine + Pyruvate <=> 2_Oxoglutaramate + Alanine, no gene assigned.
- 36 Alanine + Cysteine + 24 Aspartate + 56 Glutamate + Phenylalanine + 3 Glycine + 2 Histidine + 12 Isoleucine + 39 Lysine + 33 Leucine + 6 Methionine + 5 Asparagine + 14 Glutamine + 14 Arginine + 15 Serine + 8 Threonine + 9 Valine + 6 Tyrosine -> Tropomyosin alpha1 chain in the cyto. 36 Alanine + Cysteine + 24 Aspartate + 56 Glutamate + Phenylalanine + 3 Glycine + 2 Histidine + 12 Isoleucine + 39 Lysine + 33 Leucine + 6 Methionine + 5 Asparagine + Proline + 14 Glutamine + 14 Arginine + 15 Serine + 8 Threonine + 9 Valine + Tryptophan + 6 Tyrosine __> Tropomyosin_alpha1_chain, no gene assigned.
- 7 Alanine + 2 Cysteine + 23 Aspartate + 23 Glutamate + 9 Phenylalanine + 12 Glycine + 8 Isoleucine + 13 Lysine + 13 Leucine + 12 Methionine + 5 Asparagine + 2 Proline + 5 Glutamine + 4 Arginine + 5 Serine + 7 Threonine + 8 Valine + 3 Tyrosine -> TroponinC in the cyto. 7 Alanine + 2 Cysteine + 23 Aspartate + 23 Glutamate + 9 Phenylalanine + 12 Glycine + Histidine + 8 Isoleucine + 13 Lysine + 13 Leucine + 12 Methionine + 5 Asparagine + 2 Proline + 5 Glutamine + 4 Arginine + 5 Serine + 7 Threonine + 8 Valine + Tryptophan + 3 Tyrosine __> TroponinC, no gene assigned.
- 170 Alanine + 14 Cysteine + 106 Aspartate + 253 Glutamate + 58 Phenylalanine + 72 Glycine + 34 Histidine + 87 Isoleucine + 202 Lysine + 214 Leucine + 52 Methionine + 92 Asparagine + 32 Proline + 124 Glutamine + 113 Arginine + 96 Serine + 85 Threonine + 83 Valine + 10 Tryptophan + 38 Tyrosine -> Myosin7 in the cyto. 170 Alanine + 14 Cysteine + 106 Aspartate + 253 Glutamate + 58 Phenylalanine + 72 Glycine + 34 Histidine + 87 Isoleucine + 202 Lysine + 214 Leucine + 52 Methionine + 92 Asparagine + 32 Proline + 124 Glutamine + 113 Arginine + 96 Serine + 85 Threonine + 83 Valine + 10 Tryptophan + 38 Tyrosine __> Myosin7, no gene assigned.
- Alanine + AKG <-> Pyruvate + Glutamate in the cyto. Alanine + AKG <=> Pyruvate + Glutamate, no gene assigned.
- N_Acetylneuraminate <-> N Acetyl D mannosamine + Pyruvate in the cyto. N_Acetylneuraminate <=> N_Acetyl_D_mannosamine + Pyruvate, no gene assigned.
- L_Lactate + NAD+ <-> Pyruvate + NADH in the cyto. L_Lactate + NAD+ <=> Pyruvate + NADH, no gene assigned.
- Cysteine + AKG <-> Mercaptopyruvate + Glutamate in the cyto. Cysteine + AKG <=> Mercaptopyruvate + Glutamate, no gene assigned.
- AKG + L erythro 4 Hydroxyglutamate <-> D 4 Hydroxy 2 oxoglutarate + Glutamate in the cyto. AKG + L_erythro_4_Hydroxyglutamate <=> D_4_Hydroxy_2_oxoglutarate + Glutamate, no gene assigned.
- Tyrosine + AKG <-> 4_Hydroxyphenylpyruvate + Glutamate in the cyto. Tyrosine + AKG <=> 4_Hydroxyphenylpyruvate + Glutamate, no gene assigned.
- Cysteate + AKG <-> Glutamate + 3_Sulfopyruvate in the cyto. Cysteate + AKG <=> Glutamate + 3_Sulfopyruvate, no gene assigned.
- AKG + 3 Hydroxy L kynurenine <-> 4 2 Amino 3 hydroxyphenyl 2,4 dioxobutanoate + Glutamate in the cyto. AKG + 3_Hydroxy_L_kynurenine <=> 4__2_Amino_3_hydroxyphenyl__2,4_dioxobutanoate + Glutamate, no gene assigned.
- ATP + Glutamate + Cysteine -> ADP + gamma Glutamyl cysteine in the cyto. ATP + Glutamate + Cysteine __> ADP + gamma_Glutamyl_cysteine, no gene assigned.
- ATP + gamma Glutamyl cysteine + Glycine -> ADP + GSH in the cyto. ATP + gamma_Glutamyl_cysteine + Glycine __> ADP + GSH, no gene assigned.
- GSH + Formaldehyde -> Hydroxymethylglutathione in the cyto. GSH + Formaldehyde __> Hydroxymethylglutathione, no gene assigned.
- Hydroxymethylglutathione + NAD+ <-> NADH + Formylglutathione in the cyto. Hydroxymethylglutathione + NAD+ <=> NADH + Formylglutathione, no gene assigned.
- Formylglutathione <-> Formate + GSH in the cyto. Formylglutathione <=> Formate + GSH, no gene assigned.
- 2 GSH + Cystine <-> GSSG + 2 Cysteine in the cyto. 2 GSH + Cystine <=> GSSG + 2 Cysteine, no gene assigned.
- Cysteine -> Pyruvate + NH3 in the cyto. Cysteine __> Pyruvate + NH3, no gene assigned.
- 2 Cysteine + NADP+ <-> NADPH + Cystine in the cyto. 2 Cysteine + NADP+ <=> NADPH + Cystine, no gene assigned.
- Cystine -> Pyruvate + Thiocysteine + NH3 in the cyto. Cystine __> Pyruvate + Thiocysteine + NH3, no gene assigned.
- Cys_Gly <-> Cysteine + Glycine in the cyto. Cys_Gly <=> Cysteine + Glycine, no gene assigned.
- ATP + 5_Phosphoribosylamine + Glycine -> ADP + GAR in the cyto. ATP + 5_Phosphoribosylamine + Glycine __> ADP + GAR, no gene assigned.
- 10 Formyl THF + GAR -> THF + N Formyl GAR in the cyto. 10_Formyl_THF + GAR __> THF + N_Formyl_GAR, no gene assigned.
- THF + Formate + ATP -> ADP + 10 Formyl THF in the cyto. THF + Formate + ATP __> ADP + 10_Formyl_THF, no gene assigned.
- 10 Formyl THF <-> 5,10 Methenyl THF in the cyto. 10_Formyl_THF <=> 5,10_Methenyl_THF, no gene assigned.
- 5,10 Methenyl THF + NADPH -> 5,10 Methylene THF + NADP+ in the cyto. 5,10_Methenyl_THF + NADPH __> 5,10_Methylene_THF + NADP+, no gene assigned.
- 5,10 Methylene THF + NADPH -> 5 Methyl THF + NADP+ in the cyto. 5,10_Methylene_THF + NADPH __> 5_Methyl_THF + NADP+, no gene assigned.
- 5 Methyl THF + Homocysteine -> THF + Methionine in the cyto. 5_Methyl_THF + Homocysteine __> THF + Methionine, no gene assigned.
- ATP + Methionine -> SAM in the cyto. ATP + Methionine __> SAM, no gene assigned.
- 212 Alanine + 20 Cysteine + 94 Aspartate + 257 Glutamate + 47 Phenylalanine + 89 Glycine + 36 Histidine + 50 Isoleucine + 160 Lysine + 243 Leucine + 40 Methionine + 60 Asparagine + 36 Proline + 133 Glutamine + 151 Arginine + 87 Serine + 83 Threonine + 94 Valine + 11 Tryptophan + 38 Tyrosine -> Myosin7B in the cyto. 212 Alanine + 20 Cysteine + 94 Aspartate + 257 Glutamate + 47 Phenylalanine + 89 Glycine + 36 Histidine + 50 Isoleucine + 160 Lysine + 243 Leucine + 40 Methionine + 60 Asparagine + 36 Proline + 133 Glutamine + 151 Arginine + 87 Serine + 83 Threonine + 94 Valine + 11 Tryptophan + 38 Tyrosine __> Myosin7B, no gene assigned.
- 27 Alanine + 7 Cysteine + 22 Aspartate + 21 Glutamate + 14 Phenylalanine + 23 Glycine + 15 Histidine + 11 Isoleucine + 6 Lysine + 57 Leucine + 8 Methionine + 7 Asparagine + 38 Proline + 14 Glutamine + 29 Arginine + 17 Serine + 29 Threonine + 27 Valine + 4 Tryptophan + 11 Tyrosine -> alpha_Sarcoglycan in the cyto. 27 Alanine + 7 Cysteine + 22 Aspartate + 21 Glutamate + 14 Phenylalanine + 23 Glycine + 15 Histidine + 11 Isoleucine + 6 Lysine + 57 Leucine + 8 Methionine + 7 Asparagine + 38 Proline + 14 Glutamine + 29 Arginine + 17 Serine + 29 Threonine + 27 Valine + 4 Tryptophan + 11 Tyrosine __> alpha_Sarcoglycan, no gene assigned.
- 22 Alanine + 6 Cysteine + 15 Glutamate + 20 Phenylalanine + 18 Glycine + 9 Histidine + 12 Isoleucine + 39 Leucine + 8 Methionine + 15 Proline + 14 Glutamine + 12 Arginine + 31 Serine + 25 Threonine + 28 Valine + 7 Tryptophan + 13 Tyrosine + 1400 ATP + 26 Aspartate + 18 Lysine + 12 Asparagine -> Glycogenin + 1050 ADP + 350 AMP in the cyto. 22 Alanine + 6 Cysteine + 15 Glutamate + 20 Phenylalanine + 18 Glycine + 9 Histidine + 12 Isoleucine + 39 Leucine + 8 Methionine + 15 Proline + 14 Glutamine + 12 Arginine + 31 Serine + 25 Threonine + 28 Valine + 7 Tryptophan + 13 Tyrosine + 1400 ATP + 26 Aspartate + 18 Lysine + 12 Asparagine __> Glycogenin + 1050 ADP + 350 AMP, no gene assigned.
- Glycogenin + 8 UDP_glucose -> 8 UDP + Glycogenin_G8 in the cyto. Glycogenin + 8 UDP_glucose __> 8 UDP + Glycogenin_G8, no gene assigned.
- 3 UDP_glucose + Glycogenin_G8 -> Glycogenin_G11 + 3 UDP in the cyto. 3 UDP_glucose + Glycogenin_G8 __> Glycogenin_G11 + 3 UDP, no gene assigned.
- Glycogenin_G11 -> Glycogenin_G4G7 in the cyto. Glycogenin_G11 __> Glycogenin_G4G7, no gene assigned.
- Glycogenin_G4G7 -> 3 Glucose_1P + Glycogenin_G4G4 in the cyto. Glycogenin_G4G7 __> 3 Glucose_1P + Glycogenin_G4G4, no gene assigned.
- Glucose_1P <-> Glucose_6P in the cyto. Glucose_1P <=> Glucose_6P, no gene assigned.
- Glucose_6P + NADP+ -> NADPH + Glucono 1,5 lactone 6P in the cyto. Glucose_6P + NADP+ __> NADPH + Glucono_1,5_lactone_6P, no gene assigned.
- Glucono 1,5 lactone 6P <-> 6 Phospho D gluconate in the cyto. Glucono_1,5_lactone_6P <=> 6_Phospho_D_gluconate, no gene assigned.
- 6 Phospho D gluconate + NADP+ -> NADPH + Ribulose_5P in the cyto. 6_Phospho_D_gluconate + NADP+ __> NADPH + Ribulose_5P, no gene assigned.
- Ribose_5P <-> Ribulose_5P in the cyto. Ribose_5P <=> Ribulose_5P, no gene assigned.
- Ribulose_5P <-> D Xylulose 5P in the cyto. Ribulose_5P <=> D_Xylulose_5P, no gene assigned.
- Fructose_6P + GAP <-> D Xylulose 5P + Erythrose_4P in the cyto. Fructose_6P + GAP <=> D_Xylulose_5P + Erythrose_4P, no gene assigned.
- Sedoheptulose_7P + GAP <-> Ribose_5P + D Xylulose 5P in the cyto. Sedoheptulose_7P + GAP <=> Ribose_5P + D_Xylulose_5P, no gene assigned.
- Sedoheptulose_7P + Thiamin_PP <-> 2 1,2 Dihydroxyethyl TPP + Ribose_5P in the cyto. Sedoheptulose_7P + Thiamin_PP <=> 2__1,2_Dihydroxyethyl__TPP + Ribose_5P, no gene assigned.
- Ribose_1P <-> Ribose_5P in the cyto. Ribose_1P <=> Ribose_5P, no gene assigned.
- ATP + Ribose_5P -> AMP + PRPP in the cyto. ATP + Ribose_5P __> AMP + PRPP, no gene assigned.
- PRPP + Adenine -> AMP in the cyto. PRPP + Adenine __> AMP, no gene assigned.
- IMP <-> Hypoxanthine + PRPP in the cyto. IMP <=> Hypoxanthine + PRPP, no gene assigned.
- Orotidine_5P <-> Orotate + PRPP in the cyto. Orotidine_5P <=> Orotate + PRPP, no gene assigned.
- GMP <-> Guanine + PRPP in the cyto. GMP <=> Guanine + PRPP, no gene assigned.
- Glutamine + PRPP -> 5_Phosphoribosylamine + Glutamate in the cyto. Glutamine + PRPP __> 5_Phosphoribosylamine + Glutamate, no gene assigned.
- 3_Phosphoserine + AKG <-> 3_Phosphonooxypyruvate + Glutamate in the cyto. 3_Phosphoserine + AKG <=> 3_Phosphonooxypyruvate + Glutamate, no gene assigned.
- AKG + Phenylalanine <-> Phenylpyruvate + Glutamate in the cyto. AKG + Phenylalanine <=> Phenylpyruvate + Glutamate, no gene assigned.
- ATP + Glutamate + NH3 -> ADP + Glutamine in the cyto. ATP + Glutamate + NH3 __> ADP + Glutamine, no gene assigned.
- ATP + Glutamine + Deamido_NAD -> AMP + NAD+ + Glutamate in the cyto. ATP + Glutamine + Deamido_NAD __> AMP + NAD+ + Glutamate, no gene assigned.
- Kynurenine + AKG <-> Glutamate + 4 2 Aminophenyl 2,4 dioxobutanoate in the cyto. Kynurenine + AKG <=> Glutamate + 4__2_Aminophenyl__2,4_dioxobutanoate, no gene assigned.
- 168 Alanine + 14 Cysteine + 103 Aspartate + 259 Glutamate + 56 Phenylalanine + 73 Glycine + 36 Histidine + 86 Isoleucine + 206 Lysine + 207 Leucine + 54 Methionine + 95 Asparagine + 29 Proline + 126 Glutamine + 109 Arginine + 96 Serine + 82 Threonine + 86 Valine + 10 Tryptophan + 43 Tyrosine -> Myosin6 in the cyto. 168 Alanine + 14 Cysteine + 103 Aspartate + 259 Glutamate + 56 Phenylalanine + 73 Glycine + 36 Histidine + 86 Isoleucine + 206 Lysine + 207 Leucine + 54 Methionine + 95 Asparagine + 29 Proline + 126 Glutamine + 109 Arginine + 96 Serine + 82 Threonine + 86 Valine + 10 Tryptophan + 43 Tyrosine __> Myosin6, no gene assigned.
- AKG + Aspartate <-> OAA + Glutamate in the cyto. AKG + Aspartate <=> OAA + Glutamate, no gene assigned.
- Glutamate + 5 Formyl THF <-> THF + N Formyl L glutamate in the cyto. Glutamate + 5_Formyl_THF <=> THF + N_Formyl_L_glutamate, no gene assigned.
- 10 Formyl THF + AICAR <-> THF + FAICAR in the cyto. 10_Formyl_THF + AICAR <=> THF + FAICAR, no gene assigned.
- Glutamate + 5_Formiminotetrahydrofolate <-> THF + N Formimino L glutamate in the cyto. Glutamate + 5_Formiminotetrahydrofolate <=> THF + N_Formimino_L_glutamate, no gene assigned.
- IMP <-> FAICAR in the cyto. IMP <=> FAICAR, no gene assigned.
- 34 Alanine + 2 Cysteine + 22 Aspartate + 59 Glutamate + Phenylalanine + 4 Glycine + Histidine + 11 Isoleucine + 39 Lysine + 29 Leucine + 8 Methionine + 7 Asparagine + 16 Glutamine + 14 Arginine + 12 Serine + 8 Threonine + 11 Valine + 6 Tyrosine -> Tropomyosin beta chain in the cyto. 34 Alanine + 2 Cysteine + 22 Aspartate + 59 Glutamate + Phenylalanine + 4 Glycine + Histidine + 11 Isoleucine + 39 Lysine + 29 Leucine + 8 Methionine + 7 Asparagine + 16 Glutamine + 14 Arginine + 12 Serine + 8 Threonine + 11 Valine + 6 Tyrosine __> Tropomyosin_beta_chain, no gene assigned.
- 29 Alanine + 2 Cysteine + 16 Aspartate + 51 Glutamate + Phenylalanine + 8 Glycine + 2 Histidine + 9 Isoleucine + 25 Lysine + 32 Leucine + 5 Methionine + 10 Asparagine + 14 Glutamine + 17 Arginine + 8 Serine + 8 Threonine + 8 Valine + 3 Tyrosine -> Tropomyosin alpha4 chain in the cyto. 29 Alanine + 2 Cysteine + 16 Aspartate + 51 Glutamate + Phenylalanine + 8 Glycine + 2 Histidine + 9 Isoleucine + 25 Lysine + 32 Leucine + 5 Methionine + 10 Asparagine + Proline + 14 Glutamine + 17 Arginine + 8 Serine + 8 Threonine + 8 Valine + Tryptophan + 3 Tyrosine __> Tropomyosin_alpha4_chain, no gene assigned.
- 23 Alanine + 17 Aspartate + 69 Glutamate + 6 Phenylalanine + 11 Glycine + 5 Histidine + 12 Isoleucine + 34 Lysine + 17 Leucine + 4 Methionine + 14 Asparagine + 10 Proline + 16 Glutamine + 30 Arginine + 8 Serine + 7 Threonine + 12 Valine + 3 Tryptophan + 3 Tyrosine -> TroponinT in the cyto. 23 Alanine + Cysteine + 17 Aspartate + 69 Glutamate + 6 Phenylalanine + 11 Glycine + 5 Histidine + 12 Isoleucine + 34 Lysine + 17 Leucine + 4 Methionine + 14 Asparagine + 10 Proline + 16 Glutamine + 30 Arginine + 8 Serine + 7 Threonine + 12 Valine + 3 Tryptophan + 3 Tyrosine __> TroponinT, no gene assigned.
- GSH <-> Glutamate + Cys_Gly in the cyto. GSH <=> Glutamate + Cys_Gly, no gene assigned.
- 2239 Alanine + 514 Cysteine + 1732 Aspartate + 3358 Glutamate + 901 Phenylalanine + 2081 Glycine + 466 Histidine + 2033 Isoleucine + 3038 Lysine + 2130 Leucine + 423 Methionine + 1105 Asparagine + 2709 Proline + 971 Glutamine + 1666 Arginine + 2489 Serine + 2621 Threonine + 3265 Valine + 469 Tryptophan + 1003 Tyrosine -> Titin in the cyto. 2239 Alanine + 514 Cysteine + 1732 Aspartate + 3358 Glutamate + 901 Phenylalanine + 2081 Glycine + 466 Histidine + 2033 Isoleucine + 3038 Lysine + 2130 Leucine + 423 Methionine + 1105 Asparagine + 2709 Proline + 971 Glutamine + 1666 Arginine + 2489 Serine + 2621 Threonine + 3265 Valine + 469 Tryptophan + 1003 Tyrosine __> Titin, no gene assigned.
- 29 Alanine + 6 Cysteine + 22 Aspartate + 28 Glutamate + 12 Phenylalanine + 28 Glycine + 9 Histidine + 30 Isoleucine + 19 Lysine + 27 Leucine + 16 Methionine + 12 Asparagine + 19 Proline + 11 Glutamine + 18 Arginine + 24 Serine + 26 Threonine + 21 Valine + 4 Tryptophan + 16 Tyrosine -> Actin in the cyto. 29 Alanine + 6 Cysteine + 22 Aspartate + 28 Glutamate + 12 Phenylalanine + 28 Glycine + 9 Histidine + 30 Isoleucine + 19 Lysine + 27 Leucine + 16 Methionine + 12 Asparagine + 19 Proline + 11 Glutamine + 18 Arginine + 24 Serine + 26 Threonine + 21 Valine + 4 Tryptophan + 16 Tyrosine __> Actin, no gene assigned.
- 156 Alanine + 19 Cysteine + 103 Aspartate + 258 Glutamate + 61 Phenylalanine + 64 Glycine + 39 Histidine + 85 Isoleucine + 207 Lysine + 220 Leucine + 36 Methionine + 74 Asparagine + 30 Proline + 125 Glutamine + 108 Arginine + 108 Serine + 105 Threonine + 91 Valine + 9 Tryptophan + 42 Tyrosine -> Myosin3 in the cyto. 156 Alanine + 19 Cysteine + 103 Aspartate + 258 Glutamate + 61 Phenylalanine + 64 Glycine + 39 Histidine + 85 Isoleucine + 207 Lysine + 220 Leucine + 36 Methionine + 74 Asparagine + 30 Proline + 125 Glutamine + 108 Arginine + 108 Serine + 105 Threonine + 91 Valine + 9 Tryptophan + 42 Tyrosine __> Myosin3, no gene assigned.
- GTP + OAA -> GDP + PEP in the cyto. GTP + OAA __> GDP + PEP, no gene assigned.
- PEP + N Acetylmannosamine 6P -> N Acetylneuraminate 9P in the cyto. PEP + N_Acetylmannosamine_6P __> N_Acetylneuraminate_9P, no gene assigned.
- N Acetylneuraminate 9P <-> N_Acetylneuraminate in the cyto. N_Acetylneuraminate_9P <=> N_Acetylneuraminate, no gene assigned.
- NAD+ + O2 + N_Acetylneuraminate -> NeuNGc + NADH in the cyto. NAD+ + O2 + N_Acetylneuraminate __> NeuNGc + NADH, no gene assigned.
- NeuNGc + CTP -> CMP_NeuNGc in the cyto. NeuNGc + CTP __> CMP_NeuNGc, no gene assigned.
- CTP + N_Acetylneuraminate <-> CMP N acetylneuraminate in the cyto. CTP + N_Acetylneuraminate <=> CMP_N_acetylneuraminate, no gene assigned.
- CMP N acetylneuraminate + CO + NADH -> CMP_NeuNGc + NAD+ in the cyto. CMP_N_acetylneuraminate + C00237 + NADH __> CMP_NeuNGc + NAD+, no gene assigned.
- CMP N acetylneuraminate + O2 + NADPH -> CMP_NeuNGc + NADP+ in the cyto. CMP_N_acetylneuraminate + O2 + NADPH __> CMP_NeuNGc + NADP+, no gene assigned.
- 2PG <-> PEP in the cyto. 2PG <=> PEP, no gene assigned.
- ADP + PEP -> ATP + Pyruvate in the cyto. ADP + PEP __> ATP + Pyruvate, no gene assigned.
- ATP + UTP + Glutamine -> ADP + Glutamate + CTP in the cyto. ATP + UTP + Glutamine __> ADP + Glutamate + CTP, no gene assigned.
- CTP + DG180 181 P -> CDP DG180 181 in the cyto. CTP + DG180_181_P __> CDP_DG180_181, no gene assigned.
- CDP DG180 181 + Inositol -> PI180_181 + CMP in the cyto. CDP_DG180_181 + Inositol __> PI180_181 + CMP, no gene assigned.
- PI180_181 -> Inositol_1P + DG180_181 in the cyto. PI180_181 __> Inositol_1P + DG180_181, no gene assigned.
- Eicosapentaenoyl_CoA + DG180_181 -> TAG180 181 205 + CoA in the cyto. Eicosapentaenoyl_CoA + DG180_181 __> TAG180_181_205 + CoA, no gene assigned.
- TAG180 181 205 -> Eicosapentaenoic_acid + DG180_181 in the cyto. TAG180_181_205 __> Eicosapentaenoic_acid + DG180_181, no gene assigned.
- Eicosapentaenoic_acid + ATP + CoA -> Eicosapentaenoyl_CoA + AMP in the cyto. Eicosapentaenoic_acid + ATP + CoA __> Eicosapentaenoyl_CoA + AMP, no gene assigned.
- Eicosapentaenoyl_CoA + DG160_161 -> TAG160 161 205 + CoA in the cyto. Eicosapentaenoyl_CoA + DG160_161 __> TAG160_161_205 + CoA, no gene assigned.
- TAG160 161 205 -> Eicosapentaenoic_acid + DG160_161 in the cyto. TAG160_161_205 __> Eicosapentaenoic_acid + DG160_161, no gene assigned.
- Eicosapentaenoic_acid + Cholesterol -> Cholesterol ester epa + CoA in the cyto. Eicosapentaenoic_acid + Cholesterol __> Cholesterol_ester_epa + CoA, no gene assigned.
- Cholesterol ester epa -> Cholesterol ester pool in the cyto. Cholesterol_ester_epa __> Cholesterol_ester_pool, no gene assigned.
- Arachidonoyl_CoA + DG160_161 -> TAG160 161 202 + CoA in the cyto. Arachidonoyl_CoA + DG160_161 __> TAG160_161_202 + CoA, no gene assigned.
- TAG160 161 202 -> Eicosadienoic_acid + DG160_161 in the cyto. TAG160_161_202 __> Eicosadienoic_acid + DG160_161, no gene assigned.
- CDP_choline + DG160_161 -> PC160_161 + CMP in the cyto. CDP_choline + DG160_161 __> PC160_161 + CMP, no gene assigned.
- PC160_161 -> DG160 161 P + Choline in the cyto. PC160_161 __> DG160_161_P + Choline, no gene assigned.
- CTP + DG160 161 P -> CDP DG160 161 in the cyto. CTP + DG160_161_P __> CDP_DG160_161, no gene assigned.
- CDP DG160 161 + Inositol -> PI160_161 + CMP in the cyto. CDP_DG160_161 + Inositol __> PI160_161 + CMP, no gene assigned.
- PI160_161 -> Inositol_1P + DG160_161 in the cyto. PI160_161 __> Inositol_1P + DG160_161, no gene assigned.
- Dihomo gamma linolenoyl CoA + DG160_161 -> TAG160 161 203 + CoA in the cyto. Dihomo_gamma_linolenoyl_CoA + DG160_161 __> TAG160_161_203 + CoA, no gene assigned.
- TAG160 161 203 -> Dihomo gamma linolenate + DG160_161 in the cyto. TAG160_161_203 __> Dihomo_gamma_linolenate + DG160_161, no gene assigned.
- DG160_161 + CDP_ethanolamine -> PE160_161 + CMP in the cyto. DG160_161 + CDP_ethanolamine __> PE160_161 + CMP, no gene assigned.
- PE160_161 -> DG160 161 P + Ethanolamine in the cyto. PE160_161 __> DG160_161_P + Ethanolamine, no gene assigned.
- DG160 161 P -> DG160_161 in the cyto. DG160_161_P __> DG160_161, no gene assigned.
- Stearoyl_CoA + DG160_161 -> TAG160 161 180 + CoA in the cyto. Stearoyl_CoA + DG160_161 __> TAG160_161_180 + CoA, no gene assigned.
- TAG160 161 180 -> Stearate + DG160_161 in the cyto. TAG160_161_180 __> Stearate + DG160_161, no gene assigned.
- Linoleoyl_CoA + DG160_161 -> TAG160 161 182 + CoA in the cyto. Linoleoyl_CoA + DG160_161 __> TAG160_161_182 + CoA, no gene assigned.
- TAG160 161 182 -> Linoleate + DG160_161 in the cyto. TAG160_161_182 __> Linoleate + DG160_161, no gene assigned.
- Oleoyl_CoA + DG160_161 -> TAG160 161 181 + CoA in the cyto. Oleoyl_CoA + DG160_161 __> TAG160_161_181 + CoA, no gene assigned.
- TAG160 161 181 -> Oleate + DG160_161 in the cyto. TAG160_161_181 __> Oleate + DG160_161, no gene assigned.
- Docosatetraenoyl_CoA + DG160_161 -> TAG160 161 224 + CoA in the cyto. Docosatetraenoyl_CoA + DG160_161 __> TAG160_161_224 + CoA, no gene assigned.
- TAG160 161 224 -> Docosatetraenoic_acid + DG160_161 in the cyto. TAG160_161_224 __> Docosatetraenoic_acid + DG160_161, no gene assigned.
- Docosatetraenoic_acid + ATP + CoA -> Docosatetraenoyl_CoA + AMP in the cyto. Docosatetraenoic_acid + ATP + CoA __> Docosatetraenoyl_CoA + AMP, no gene assigned.
- Docosatetraenoyl_CoA + sn Glycerol 3P -> CoA + 1MG224_3P in the cyto. Docosatetraenoyl_CoA + sn_Glycerol_3P __> CoA + 1MG224_3P, no gene assigned.
- Docosatetraenoyl_CoA + DG203_204 -> TAG203 204 224 + CoA in the cyto. Docosatetraenoyl_CoA + DG203_204 __> TAG203_204_224 + CoA, no gene assigned.
- TAG203 204 224 -> Docosatetraenoic_acid + DG203_204 in the cyto. TAG203_204_224 __> Docosatetraenoic_acid + DG203_204, no gene assigned.
- Docosatetraenoic_acid + O2 + 2 Ferrocytochrome b5 -> Tetracosapentaenoic_acid + 2 Ferricytochrome b5 in the cyto. Docosatetraenoic_acid + O2 + 2 Ferrocytochrome b5 __> Tetracosapentaenoic_acid + 2 Ferricytochrome b5, no gene assigned.
- NADH + 2 Ferricytochrome b5 -> NAD+ + 2 Ferrocytochrome b5 in the cyto. NADH + 2 Ferricytochrome b5 __> NAD+ + 2 Ferrocytochrome b5, no gene assigned.
- Palmitoyl_CoA + O2 + 2 Ferrocytochrome b5 -> 2E Hexadecenoyl CoA + 2 Ferricytochrome b5 in the cyto. Palmitoyl_CoA + O2 + 2 Ferrocytochrome b5 __> _2E__Hexadecenoyl_CoA + 2 Ferricytochrome b5, no gene assigned.
- 1MG160_3P + 2E Hexadecenoyl CoA -> DG160 161 P + CoA in the cyto. 1MG160_3P + _2E__Hexadecenoyl_CoA __> DG160_161_P + CoA, no gene assigned.
- 2E Hexadecenoyl CoA + Cholesterol -> CoA + Cholesterol ester palmn in the cyto. _2E__Hexadecenoyl_CoA + Cholesterol __> CoA + Cholesterol_ester_palmn, no gene assigned.
- Cholesterol ester palmn -> Cholesterol ester pool in the cyto. Cholesterol_ester_palmn __> Cholesterol_ester_pool, no gene assigned.
- Cholesterol ester palmn -> Cholesterol + Palmitolate in the cyto. Cholesterol_ester_palmn __> Cholesterol + Palmitolate, no gene assigned.
- Cholesterol + Linoleoyl_CoA -> CoA + Cholesterol ester lin in the cyto. Cholesterol + Linoleoyl_CoA __> CoA + Cholesterol_ester_lin, no gene assigned.
- Cholesterol ester lin -> Cholesterol ester pool in the cyto. Cholesterol_ester_lin __> Cholesterol_ester_pool, no gene assigned.
- Cholesterol ester lin -> Cholesterol + Linoleate in the cyto. Cholesterol_ester_lin __> Cholesterol + Linoleate, no gene assigned.
- Arachidonyl_CoA + Cholesterol -> CoA + Cholesterol ester arach in the cyto. Arachidonyl_CoA + Cholesterol __> CoA + Cholesterol_ester_arach, no gene assigned.
- Cholesterol ester arach -> Cholesterol ester pool in the cyto. Cholesterol_ester_arach __> Cholesterol_ester_pool, no gene assigned.
- Cholesterol ester arach -> Cholesterol + Arachidonate in the cyto. Cholesterol_ester_arach __> Cholesterol + Arachidonate, no gene assigned.
- Myristoyl_CoA + Cholesterol -> Cholesterol ester myr + CoA in the cyto. Myristoyl_CoA + Cholesterol __> Cholesterol_ester_myr + CoA, no gene assigned.
- Cholesterol ester myr -> Cholesterol ester pool in the cyto. Cholesterol_ester_myr __> Cholesterol_ester_pool, no gene assigned.
- Oleoyl_CoA + Cholesterol -> CoA + Cholesterol ester ol in the cyto. Oleoyl_CoA + Cholesterol __> CoA + Cholesterol_ester_ol, no gene assigned.
- Cholesterol ester ol -> Cholesterol + Oleate in the cyto. Cholesterol_ester_ol __> Cholesterol + Oleate, no gene assigned.
- Stearoyl_CoA + Cholesterol -> CoA + Cholesterol ester stea in the cyto. Stearoyl_CoA + Cholesterol __> CoA + Cholesterol_ester_stea, no gene assigned.
- Cholesterol ester stea -> Cholesterol ester pool in the cyto. Cholesterol_ester_stea __> Cholesterol_ester_pool, no gene assigned.
- Cholesterol ester stea -> Cholesterol + Stearate in the cyto. Cholesterol_ester_stea __> Cholesterol + Stearate, no gene assigned.
- Palmitoyl_CoA + Cholesterol -> CoA + Cholesterol ester palm in the cyto. Palmitoyl_CoA + Cholesterol __> CoA + Cholesterol_ester_palm, no gene assigned.
- Cholesterol ester palm -> Cholesterol ester pool in the cyto. Cholesterol_ester_palm __> Cholesterol_ester_pool, no gene assigned.
- Dihomo gamma linolenoyl CoA + Cholesterol -> Cholesterol ester dihomogla + CoA in the cyto. Dihomo_gamma_linolenoyl_CoA + Cholesterol __> Cholesterol_ester_dihomogla + CoA, no gene assigned.
- Cholesterol ester dihomogla -> Cholesterol ester pool in the cyto. Cholesterol_ester_dihomogla __> Cholesterol_ester_pool, no gene assigned.
- Linolenoyl_CoA + Cholesterol -> CoA + Cholesterol ester ala in the cyto. Linolenoyl_CoA + Cholesterol __> CoA + Cholesterol_ester_ala, no gene assigned.
- Cholesterol ester ala -> Cholesterol + Linolenate in the cyto. Cholesterol_ester_ala __> Cholesterol + Linolenate, no gene assigned.
- gamma Linolenoyl CoA + Cholesterol -> CoA + Cholesterol ester gla in the cyto. gamma_Linolenoyl_CoA + Cholesterol __> CoA + Cholesterol_ester_gla, no gene assigned.
- Cholesterol ester gla -> Cholesterol + gamma_Linolenate in the cyto. Cholesterol_ester_gla __> Cholesterol + gamma_Linolenate, no gene assigned.
- Lauroyl_CoA + Cholesterol -> Cholesterol ester laur + CoA in the cyto. Lauroyl_CoA + Cholesterol __> Cholesterol_ester_laur + CoA, no gene assigned.
- Cholesterol ester laur -> Cholesterol ester pool in the cyto. Cholesterol_ester_laur __> Cholesterol_ester_pool, no gene assigned.
- gamma_Linolenate + ATP + CoA -> gamma Linolenoyl CoA + AMP in the cyto. gamma_Linolenate + ATP + CoA __> gamma_Linolenoyl_CoA + AMP, no gene assigned.
- gamma Linolenoyl CoA + 1MG182_3P -> DG182 183 P + CoA in the cyto. gamma_Linolenoyl_CoA + 1MG182_3P __> DG182_183_P + CoA, no gene assigned.
- CTP + DG182 183 P -> CDP DG182 183 in the cyto. CTP + DG182_183_P __> CDP_DG182_183, no gene assigned.
- gamma Linolenoyl CoA + DG180_181 -> TAG180 181 183 + CoA in the cyto. gamma_Linolenoyl_CoA + DG180_181 __> TAG180_181_183 + CoA, no gene assigned.
- TAG180 181 183 -> gamma_Linolenate + DG180_181 in the cyto. TAG180_181_183 __> gamma_Linolenate + DG180_181, no gene assigned.
- 8Z 11Z 14Z 17Z eicosatetraenoyl CoA + DG180_181 -> TAG180 181 204 + CoA in the cyto. 8Z_11Z_14Z_17Z_eicosatetraenoyl_CoA + DG180_181 __> TAG180_181_204 + CoA, no gene assigned.
- TAG180 181 204 -> Eicosatetraenoic_acid + DG180_181 in the cyto. TAG180_181_204 __> Eicosatetraenoic_acid + DG180_181, no gene assigned.
- Eicosatetraenoic_acid + O2 + 2 Ferrocytochrome b5 -> Eicosapentaenoic_acid + 2 Ferricytochrome b5 in the cyto. Eicosatetraenoic_acid + O2 + 2 Ferrocytochrome b5 __> Eicosapentaenoic_acid + 2 Ferricytochrome b5, no gene assigned.
- Eicosatetraenoic_acid + ATP + CoA -> 8Z 11Z 14Z 17Z eicosatetraenoyl CoA + AMP in the cyto. Eicosatetraenoic_acid + ATP + CoA __> 8Z_11Z_14Z_17Z_eicosatetraenoyl_CoA + AMP, no gene assigned.
- 8Z 11Z 14Z 17Z eicosatetraenoyl CoA + DG203_204 -> TAG203 204 204 + CoA in the cyto. 8Z_11Z_14Z_17Z_eicosatetraenoyl_CoA + DG203_204 __> TAG203_204_204 + CoA, no gene assigned.
- TAG203 204 204 -> Eicosatetraenoic_acid + DG203_204 in the cyto. TAG203_204_204 __> Eicosatetraenoic_acid + DG203_204, no gene assigned.
- DG203_204 + CDP_ethanolamine -> PE203_204 + CMP in the cyto. DG203_204 + CDP_ethanolamine __> PE203_204 + CMP, no gene assigned.
- PE203_204 -> DG203 204 P + Ethanolamine in the cyto. PE203_204 __> DG203_204_P + Ethanolamine, no gene assigned.
- CTP + DG203 204 P -> CDP DG203 204 in the cyto. CTP + DG203_204_P __> CDP_DG203_204, no gene assigned.
- CDP DG203 204 + Inositol -> PI203_204 + CMP in the cyto. CDP_DG203_204 + Inositol __> PI203_204 + CMP, no gene assigned.
- PI203_204 -> Inositol_1P + DG203_204 in the cyto. PI203_204 __> Inositol_1P + DG203_204, no gene assigned.
- Docosahexaenoyl_CoA + DG203_204 -> TAG203 204 226 + CoA in the cyto. Docosahexaenoyl_CoA + DG203_204 __> TAG203_204_226 + CoA, no gene assigned.
- TAG203 204 226 -> Docosahexaenoic_acid + DG203_204 in the cyto. TAG203_204_226 __> Docosahexaenoic_acid + DG203_204, no gene assigned.
- Docosahexaenoic_acid + ATP + CoA -> Docosahexaenoyl_CoA + AMP in the cyto. Docosahexaenoic_acid + ATP + CoA __> Docosahexaenoyl_CoA + AMP, no gene assigned.
- Docosahexaenoyl_CoA + DG180_181 -> TAG180 181 226 + CoA in the cyto. Docosahexaenoyl_CoA + DG180_181 __> TAG180_181_226 + CoA, no gene assigned.
- TAG180 181 226 -> Docosahexaenoic_acid + DG180_181 in the cyto. TAG180_181_226 __> Docosahexaenoic_acid + DG180_181, no gene assigned.
- DG180_181 + CDP_ethanolamine -> PE180_181 + CMP in the cyto. DG180_181 + CDP_ethanolamine __> PE180_181 + CMP, no gene assigned.
- PE180_181 + Serine -> PS180_181 + Ethanolamine in the cyto. PE180_181 + Serine __> PS180_181 + Ethanolamine, no gene assigned.
- ATP + Ethanolamine -> ADP + Ethanolamine_P in the cyto. ATP + Ethanolamine __> ADP + Ethanolamine_P, no gene assigned.
- Ethanolamine_P -> Acetaldehyde + NH3 in the cyto. Ethanolamine_P __> Acetaldehyde + NH3, no gene assigned.
- Acetaldehyde + NAD+ -> Acetate + NADH in the cyto. Acetaldehyde + NAD+ __> Acetate + NADH, no gene assigned.
- ATP + Acetate -> Acetyl adenylate in the cyto. ATP + Acetate __> Acetyl adenylate, no gene assigned.
- Acetyl adenylate + CoA <-> AMP + Acetyl_CoA in the cyto. Acetyl adenylate + CoA <=> AMP + Acetyl_CoA, no gene assigned.
- Acetyl_CoA + ACP <-> CoA + Acetyl_ACP in the cyto. Acetyl_CoA + ACP <=> CoA + Acetyl_ACP, no gene assigned.
- Acetyl_ACP + Malonyl_ACP -> ACP + Acetoacetyl_ACP in the cyto. Acetyl_ACP + Malonyl_ACP __> ACP + Acetoacetyl_ACP, no gene assigned.
- ACP + Malonyl_CoA <-> CoA + Malonyl_ACP in the cyto. ACP + Malonyl_CoA <=> CoA + Malonyl_ACP, no gene assigned.
- Dodecanoyl_ACP + Malonyl_ACP -> 3 Oxotetradecanoyl ACP + ACP in the cyto. Dodecanoyl_ACP + Malonyl_ACP __> 3_Oxotetradecanoyl_ACP + ACP, no gene assigned.
- Hexadecanoyl_ACP + Malonyl_ACP <-> 3 Oxostearoyl ACP + ACP in the cyto. Hexadecanoyl_ACP + Malonyl_ACP <=> 3_Oxostearoyl_ACP + ACP, no gene assigned.
- 3 Oxostearoyl ACP + NADPH -> 3 Hydroxystearoyl ACP + NADP+ in the cyto. 3_Oxostearoyl_ACP + NADPH __> 3_Hydroxystearoyl_ACP + NADP+, no gene assigned.
- 3 Hydroxystearoyl ACP <-> 2E Octadecenoyl ACP in the cyto. 3_Hydroxystearoyl_ACP <=> _2E__Octadecenoyl_ACP, no gene assigned.
- 2E Octadecenoyl ACP + NADPH -> Stearoyl_ACP + NADP+ in the cyto. _2E__Octadecenoyl_ACP + NADPH __> Stearoyl_ACP + NADP+, no gene assigned.
- Stearoyl_ACP -> ACP + Stearate in the cyto. Stearoyl_ACP __> ACP + Stearate, no gene assigned.
- Stearate + ATP + CoA -> Stearoyl_CoA + AMP in the cyto. Stearate + ATP + CoA __> Stearoyl_CoA + AMP, no gene assigned.
- Stearoyl_CoA + sn Glycerol 3P -> CoA + 1MG180_3P in the cyto. Stearoyl_CoA + sn_Glycerol_3P __> CoA + 1MG180_3P, no gene assigned.
- 1MG180_3P + Oleoyl_CoA -> DG180 181 P + CoA in the cyto. 1MG180_3P + Oleoyl_CoA __> DG180_181_P + CoA, no gene assigned.
- DG180 181 P -> DG180_181 in the cyto. DG180_181_P __> DG180_181, no gene assigned.
- Linoleoyl_CoA + DG180_181 -> TAG180 181 182 + CoA in the cyto. Linoleoyl_CoA + DG180_181 __> TAG180_181_182 + CoA, no gene assigned.
- TAG180 181 182 -> Linoleate + DG180_181 in the cyto. TAG180_181_182 __> Linoleate + DG180_181, no gene assigned.